Pathway: Degradation of aromatic compounds - Metallosphaera tengchongensis
KEGG pathway mten01220
Organism: Metallosphaera tengchongensis (Prokaryotes > Archaea > Thermoproteota > Metallosphaera)
Derived from the reference map by orthology, which does not show that the pathway is active here.
Class: Pathway map

[Reactions]
* trans-Cinnamate => cis-3-(3-Carboxyethenyl)-3,5-cyclohexadiene-1,2-diol. trans-Cinnamate + Oxygen + NADH + H+ <=> cis-3-(3-Carboxyethenyl)-3,5-cyclohexadiene-1,2-diol + NAD+ (R06783, EC 1.14.12.19). Catalysed by 3-phenylpropionate/trans-cinnamate dioxygenase ferredoxin reductase component: GWK48_09685.
* Phenol => 4-Hydroxybenzoate. 4-Hydroxybenzoate <=> Phenol + CO2 (R01238, EC 4.1.1.61). Catalysed by flavin prenyltransferase: GWK48_04730.
* 4-Hydroxyphenylacetate => 3,4-Dihydroxyphenylacetate. 4-Hydroxyphenylacetate + Oxygen + NADH + H+ <=> 3,4-Dihydroxyphenylacetate + NAD+ + H2O (R02698, EC 1.14.14.9). Catalysed by 4-hydroxyphenylacetate 3-monooxygenase: GWK48_00105, GWK48_02510.
* Phenylpropanoate => cis-3-(Carboxy-ethyl)-3,5-cyclo-hexadiene-1,2-diol. Phenylpropanoate + Oxygen + NADH + H+ <=> cis-3-(Carboxy-ethyl)-3,5-cyclo-hexadiene-1,2-diol + NAD+ (R06782, EC 1.14.12.19). Catalysed by 3-phenylpropionate/trans-cinnamate dioxygenase ferredoxin reductase component: GWK48_09685.
